Pantothenate and CoA biosynthesis - Mycoplasmoides gallisepticum NC96_1596-4-2P
KEGG pathway mgnc00770
Organism: Mycoplasmoides gallisepticum NC96_1596-4-2P (Prokaryotes > Bacteria > Mycoplasmatota > Mycoplasmoides)
Genes are placed on KEGG's reference pathway by orthology. The organism may not use every step.
Only part of this genome's gene assignments is listed here.
Class: Metabolism > Metabolism of cofactors and vitamins

[Reactions]
- Dephospho-CoA => CoA. ATP + Dephospho-CoA <=> ADP + CoA (R00130, EC 2.7.1.24). Catalysed by dephospho-CoA kinase: coaE (HFMG96NCA_1985).
- 3-Aminopropanal => beta-Alanine. 3-Aminopropanal + NAD+ + H2O <=> beta-Alanine + NADH + H+ (R00904, EC 1.2.1.3). Catalysed by aldehyde dehydrogenase (NAD+): HFMG96NCA_5464.
- CoA + Apo-[acyl-carrier protein] => Acyl-carrier protein + Adenosine 3',5'-bisphosphate. CoA + Apo-[acyl-carrier protein] <=> Adenosine 3',5'-bisphosphate + Acyl-carrier protein (R01625, EC 2.7.8.7). Catalysed by holo-[acyl-carrier protein] synthase: acpS (HFMG96NCA_3219).
